A KEGG organism pathway
Organism: Megasphaera stantonii (Prokaryotes > Bacteria > other Bacillota > Megasphaera) (part 4 of 5)
Projected from a reference pathway through KEGG orthologs, so not all of it need apply to this organism.

Further reactions:
  Oxaloacetate <=> Phosphoenolpyruvate. ATP + Oxaloacetate <=> ADP + Phosphoenolpyruvate + CO2 (R00341, EC 4.1.1.49). Catalysed by phosphoenolpyruvate carboxykinase (ATP): pckA (DKB62_02735).
  Oxaloacetate <=> L-Aspartate. L-Aspartate + 2-Oxoglutarate <=> Oxaloacetate + L-Glutamate (R00355, EC 2.6.1.1). Catalysed by aspartate aminotransferase: DKB62_10370.
  Anthraniloyl-CoA <=> 2-Methylquinolin-4-ol. Anthraniloyl-CoA + 2 Malonyl-CoA <=> 2-Methylquinolin-4-ol + 3 CO2 + 3 CoA (R12049, EC 2.3.1.-). Catalysed by acyl carrier protein: DKB62_09125.
  Indoleglycerol phosphate <=> Indole. Indoleglycerol phosphate <=> Indole + D-Glyceraldehyde 3-phosphate (R02340, EC 4.2.1.20). Catalysed by tryptophan synthase alpha chain: DKB62_04980; tryptophan synthase beta chain: trpB.
  Nitrogen <=> Ammonia. 16 ATP + Nitrogen + 8 Reduced ferredoxin + 8 H+ + 16 H2O <=> 16 Orthophosphate + 16 ADP + 8 Oxidized ferredoxin + 2 Ammonia + Hydrogen (R05185, EC 1.18.6.1). Catalysed by nitrogenase iron protein NifH: DKB62_06280, DKB62_06315.
  CO2 <=> Formate. CO2 + Hydrogen <=> Formate (R12754, EC 1.17.98.5). Catalysed by formate dehydrogenase (hydrogenase) / hydrogen-dependent carbon dioxide reductase: DKB62_04700.
  5,10-Methylenetetrahydrofolate <=> 5-Methyltetrahydrofolate. 5-Methyltetrahydrofolate + NAD+ <=> 5,10-Methylenetetrahydrofolate + NADH + H+ (R07168, EC 1.5.1.54). Catalysed by methylenetetrahydrofolate reductase (NADH): metF (DKB62_05535).
  2-Oxo-3-hydroxy-4-phosphobutanoate <=> O-Phospho-4-hydroxy-L-threonine. O-Phospho-4-hydroxy-L-threonine + 2-Oxoglutarate <=> 2-Oxo-3-hydroxy-4-phosphobutanoate + L-Glutamate (R05085, EC 2.6.1.52). Catalysed by phosphoserine aminotransferase: DKB62_08685.
  Thiamin monophosphate <=> Thiamine. Thiamin monophosphate + H2O <=> Thiamine + Orthophosphate (R02135, EC 3.1.3.100). Catalysed by ribosome biogenesis GTPase / thiamine phosphate phosphatase: rsgA (DKB62_00420).
  2-trans,6-trans-Farnesal <=> Farnesoic acid. 2-trans,6-trans-Farnesal + NAD+ + H2O <=> Farnesoic acid + NADH + H+ (R08146, EC 1.2.1.3). Catalysed by aldehyde dehydrogenase (NAD+): DKB62_02315.
  Dethiobiotin <=> Biotin. Dethiobiotin + Sulfur donor + 2 S-Adenosyl-L-methionine + 2 e- + 2 H+ <=> Biotin + 2 L-Methionine + 2 5'-Deoxyadenosine (R01078, EC 2.8.1.6). Catalysed by biotin synthase: bioB (DKB62_07770), DKB62_08170.
  L-Threonine <=> 2-Oxobutanoate. L-Threonine <=> 2-Oxobutanoate + Ammonia (R00996, EC 4.3.1.19). Catalysed by threonine dehydratase: DKB62_10480.
  7,8-Dihydroneopterin 3'-triphosphate <=> 6-Pyruvoyltetrahydropterin. 7,8-Dihydroneopterin 3'-triphosphate <=> 6-Pyruvoyltetrahydropterin + Triphosphate (R04286, EC 4.2.3.12). Catalysed by 6-pyruvoyltetrahydropterin/6-carboxytetrahydropterin synthase: queD.
  Ammonia <=> L-Glutamine. ATP + L-Glutamate + Ammonia <=> ADP + Orthophosphate + L-Glutamine (R00253, EC 6.3.1.2). Catalysed by glutamine synthetase: DKB62_01850.
  Propanoyl-CoA <=> Propenoyl-CoA. Electron-transferring flavoprotein + Propanoyl-CoA <=> Reduced electron-transferring flavoprotein + Propenoyl-CoA (R04432, EC 1.3.8.1). Catalysed by butyryl-CoA dehydrogenase: DKB62_02815, DKB62_04105, DKB62_06330, DKB62_06500, DKB62_11425.
  L-Ribulose 5-phosphate <=> D-Xylulose 5-phosphate (R05850, EC 5.1.3.4). Catalysed by L-ribulose-5-phosphate 4-epimerase: araD (DKB62_10110).
  L-Serine <=> Pyruvate. L-Serine <=> Pyruvate + Ammonia (R00220, EC 4.3.1.17, 4.3.1.19). Catalysed by L-serine dehydratase: sdaAA (DKB62_04235), sdaAB (DKB62_04240); threonine dehydratase: DKB62_10480.
  3-Aminopropanal <=> beta-Alanine. 3-Aminopropanal + NAD+ + H2O <=> beta-Alanine + NADH + H+ (R00904, EC 1.2.1.3). Catalysed by aldehyde dehydrogenase (NAD+): DKB62_02315.
  Decaprenol phosphate + UDP-N-acetyl-D-glucosamine <=> GlcNAc-pyrophosphoryldecaprenol. UDP-N-acetyl-D-glucosamine + Decaprenol phosphate <=> UMP + GlcNAc-pyrophosphoryldecaprenol (R12075, EC 2.7.8.35). Catalysed by UDP-GlcNAc:undecaprenyl-phosphate/decaprenyl-phosphate GlcNAc-1-phosphate transferase: DKB62_01825.
  N4-Acetylaminobutanal <=> 4-Acetamidobutanoate. N4-Acetylaminobutanal + NAD+ + H2O <=> 4-Acetamidobutanoate + NADH + H+ (R05050, EC 1.2.1.3). Catalysed by aldehyde dehydrogenase (NAD+): DKB62_02315.
  Sulfite <=> Hydrogen sulfide. Hydrogen sulfide + 6 Oxidized ferredoxin + 3 H2O <=> Sulfite + 6 Reduced ferredoxin + 6 H+ (R00859, EC 1.8.7.1). Catalysed by sulfite reductase (ferredoxin): DKB62_11565.
  D-Galactose <=> alpha-D-Galactose (R10619, EC 5.1.3.3). Catalysed by aldose 1-epimerase: DKB62_10125.
  1-Acyl-sn-glycerol 3-phosphate <=> Phosphatidate. Phosphatidate + CoA <=> 1-Acyl-sn-glycerol 3-phosphate + Acyl-CoA (R02241, EC 2.3.1.51). Catalysed by 1-acyl-sn-glycerol-3-phosphate acyltransferase: DKB62_08875.
  2,5-Dioxopentanoate <=> 2-Oxoglutarate. 2,5-Dioxopentanoate + NADP+ + H2O <=> 2-Oxoglutarate + NADPH + H+ (R00264, EC 1.2.1.3). Catalysed by aldehyde dehydrogenase (NAD+): DKB62_02315.
  (S)-1-Pyrroline-5-carboxylate <=> L-Proline. L-Proline + NAD+ <=> (S)-1-Pyrroline-5-carboxylate + NADH + H+ (R01248, EC 1.5.1.2). Catalysed by pyrroline-5-carboxylate reductase: DKB62_03345.
  Phenylpyruvate <=> L-Phenylalanine. L-Phenylalanine + 2-Oxoglutarate <=> Phenylpyruvate + L-Glutamate (R00694, EC 2.6.1.1, 2.6.1.57, 2.6.1.9). Catalysed by histidinol-phosphate aminotransferase: DKB62_07130, hisC; aromatic-amino-acid transaminase: DKB62_03355, DKB62_05295; aspartate aminotransferase: DKB62_10370.
  Prephenate <=> L-Arogenate. Oxaloacetate + L-Arogenate <=> L-Aspartate + Prephenate (R01731, EC 2.6.1.57). Catalysed by aromatic-amino-acid transaminase: DKB62_03355, DKB62_05295.
  L-Histidine <=> D-Histidine (R12313, EC 5.1.1.24). Catalysed by histidine racemase: DKB62_02595.
  D-Mannose <=> D-Mannose 6-phosphate. ATP + D-Mannose <=> ADP + D-Mannose 6-phosphate (R01326, EC 2.7.1.1). Catalysed by hexokinase: DKB62_07765.
  L-Ornithine <=> Putrescine. L-Ornithine <=> Putrescine + CO2 (R00670, EC 4.1.1.17). Catalysed by ornithine decarboxylase: DKB62_05540.
  UDP-N-acetyl-alpha-D-glucosamine <=> UDP-N-acetyl-D-mannosamine (R00420, EC 5.1.3.14). Catalysed by UDP-N-acetylglucosamine 2-epimerase (non-hydrolysing): DKB62_01820.
  Hexadecanoic acid <=> Palmitoyl-CoA. ATP + Hexadecanoic acid + CoA <=> AMP + Palmitoyl-CoA + Diphosphate (R01280, EC 6.2.1.3). Catalysed by long-chain-fatty-acid---CoA ligase: DKB62_07615, DKB62_10340.
  Ubiquinone + NADH + H+ => Ubiquinol + NAD+. Ubiquinone + NADH + H+ + 4 H+ <=> Ubiquinol + NAD+ + 4 H+ (R11945, EC 7.1.1.2). Catalysed by NADH-quinone oxidoreductase subunit E: DKB62_05670.
  D-Ribose 5-phosphate <=> 5-Phospho-alpha-D-ribose 1-diphosphate. ATP + D-Ribose 5-phosphate <=> AMP + 5-Phospho-alpha-D-ribose 1-diphosphate (R01049, EC 2.7.6.1). Catalysed by ribose-phosphate pyrophosphokinase: DKB62_05225.
  Malonyl-[acyl-carrier protein] + Hexadecanoyl-[acp] <=> 3-Oxostearoyl-[acp]. Hexadecanoyl-[acp] + Malonyl-[acyl-carrier protein] <=> 3-Oxostearoyl-[acp] + Acyl-carrier protein + CO2 (R07762, EC 2.3.1.179). Catalysed by 3-oxoacyl-[acyl-carrier-protein] synthase II: fabF.
  3-Oxostearoyl-[acp] <=> (3R)-3-Hydroxyoctadecanoyl-[acyl-carrier protein]. 3-Oxostearoyl-[acp] + NADPH + H+ <=> (3R)-3-Hydroxyoctadecanoyl-[acyl-carrier protein] + NADP+ (R07763, EC 1.1.1.100). Catalysed by 3-oxoacyl-[acyl-carrier protein] reductase: DKB62_09120.
  (3R)-3-Hydroxyoctadecanoyl-[acyl-carrier protein] <=> (2E)-Octadecenoyl-[acp]. (3R)-3-Hydroxyoctadecanoyl-[acyl-carrier protein] <=> (2E)-Octadecenoyl-[acp] + H2O (R07764, EC 2.3.1.-, 4.2.1.-). Catalysed by 3-hydroxyacyl-[acyl-carrier-protein] dehydratase: fabZ.
  CoA <=> Acyl-carrier protein. CoA + Apo-[acyl-carrier protein] <=> Adenosine 3',5'-bisphosphate + Acyl-carrier protein (R01625, EC 2.7.8.7). Catalysed by holo-[acyl-carrier protein] synthase: acpS (DKB62_12210).
  Butanoyl-CoA <=> Acetoacetyl-CoA. Butanoyl-CoA + Acetoacetate <=> Butanoic acid + Acetoacetyl-CoA (R01365, EC 2.8.3.9). Catalysed by acetate CoA/acetoacetate CoA-transferase alpha subunit: DKB62_06935; acetate CoA/acetoacetate CoA-transferase beta subunit: DKB62_06930.
  Acetoacetyl-CoA <=> Acetoacetate. Acetoacetyl-CoA + Acetate <=> Acetoacetate + Acetyl-CoA (R01359, EC 2.8.3.8). Catalysed by acetate CoA/acetoacetate CoA-transferase alpha subunit: DKB62_06935; acetate CoA/acetoacetate CoA-transferase beta subunit: DKB62_06930.
  Acetoacetyl-CoA <=> (S)-3-Hydroxybutanoyl-CoA. (S)-3-Hydroxybutanoyl-CoA + NADP+ <=> Acetoacetyl-CoA + NADPH + H+ (R01976, EC 1.1.1.157). Catalysed by 3-hydroxybutyryl-CoA dehydrogenase: DKB62_11840.
  3-Oxopropanoate <=> beta-Alanine. beta-Alanine + 2-Oxoglutarate <=> 3-Oxopropanoate + L-Glutamate (R00908, EC 2.6.1.120). Catalysed by beta-alanine---2-oxoglutarate transaminase: DKB62_06635.
  Propanoyl-CoA <=> Propanoyl phosphate. Propanoyl-CoA + Orthophosphate <=> Propanoyl phosphate + CoA (R00921, EC 2.3.1.8). Catalysed by phosphate acetyltransferase: pta.
  Fumarate <=> L-Aspartate. L-Aspartate <=> Fumarate + Ammonia (R00490, EC 4.3.1.1). Catalysed by aspartate ammonia-lyase: aspA (DKB62_05705).
  L-Glutamate <=> L-Glutamine. L-Glutamine + H2O <=> L-Glutamate + Ammonia (R00256, EC 6.3.5.5). Catalysed by carbamoyl-phosphate synthase large subunit: DKB62_05565; carbamoyl-phosphate synthase small subunit: DKB62_05570.
  2-Oxoglutaramate <=> 2-Oxoglutarate. 2-Oxoglutaramate + H2O <=> 2-Oxoglutarate + Ammonia (R00269, EC 3.5.1.3). Catalysed by omega-amidase: DKB62_03995.
  L-Glutamate <=> D-Glutamate (R00260, EC 5.1.1.3). Catalysed by glutamate racemase: murI (DKB62_00305).
  2-Oxoglutarate <=> L-Glutamate. 2 L-Glutamate + NADP+ <=> L-Glutamine + 2-Oxoglutarate + NADPH + H+ (R00114, EC 1.4.1.13). Catalysed by glutamate synthase (NADPH) large chain: DKB62_05330; glutamate synthase (NADPH) small chain: DKB62_01570.
  (4R)-4-Hydroxy-2-oxoglutarate <=> L-erythro-4-Hydroxyglutamate. L-erythro-4-Hydroxyglutamate + 2-Oxoglutarate <=> (4R)-4-Hydroxy-2-oxoglutarate + L-Glutamate (R05052, EC 2.6.1.1). Catalysed by aspartate aminotransferase: DKB62_10370.
  Glyoxylate <=> Glycolate. Glycolate + Acceptor <=> Glyoxylate + Reduced acceptor (R00476, EC 1.1.99.14). Catalysed by glycolate dehydrogenase FAD-linked subunit: DKB62_04960, DKB62_05960, DKB62_09715.
  Pyridoxine <=> Pyridoxine phosphate. ATP + Pyridoxine <=> ADP + Pyridoxine phosphate (R01909, EC 2.7.1.35). Catalysed by pyridoxine kinase: DKB62_00215, DKB62_07245.
  Glycine <=> L-Threonine. L-Threonine <=> Glycine + Acetaldehyde (R00751, EC 4.1.2.48). Catalysed by threonine aldolase: DKB62_02245.
  Ammonia <=> Hydroxylamine. Ammonia + NAD+ + H2O <=> Hydroxylamine + NADH + H+ (R00143, EC 1.7.99.1). Catalysed by hydroxylamine reductase: DKB62_08370.
  alpha-Aminopropiononitrile <=> Alanine. alpha-Aminopropiononitrile + 2 H2O <=> Alanine + Ammonia (R03542, EC 3.5.5.1). Catalysed by nitrilase: DKB62_04215.
  gamma-Amino-gamma-cyanobutanoate <=> Glutamate. gamma-Amino-gamma-cyanobutanoate + 2 H2O <=> Glutamate + Ammonia (R01887, EC 3.5.5.1). Catalysed by nitrilase: DKB62_04215.
  Acetaldehyde <=> Acetate. Acetaldehyde + NAD+ + H2O <=> Acetate + NADH + H+ (R00710, EC 1.2.1.3). Catalysed by aldehyde dehydrogenase (NAD+): DKB62_02315.
  Acetaldehyde <=> Phosphonoacetaldehyde. Phosphonoacetaldehyde + H2O <=> Acetaldehyde + Orthophosphate (R00747, EC 3.11.1.1). Catalysed by phosphonoacetaldehyde hydrolase: DKB62_03575, DKB62_04840.
  Phosphonoacetate <=> Acetate. Phosphonoacetate + H2O <=> Acetate + Orthophosphate (R00318, EC 3.11.1.2). Catalysed by phosphonoacetate hydrolase: DKB62_09155.
  (S)-Lactate <=> Lactoyl-CoA. Lactoyl-CoA + Propanoate <=> (S)-Lactate + Propanoyl-CoA (R01449, EC 2.8.3.1). Catalysed by propionate CoA-transferase: DKB62_04050, DKB62_04065, DKB62_04080.
  Lactoyl-CoA <=> Propenoyl-CoA. Lactoyl-CoA <=> Propenoyl-CoA + H2O (R02963, EC 4.2.1.54). Catalysed by lactoyl-CoA dehydratase subunit alpha: DKB62_04095; lactoyl-CoA dehydratase subunit beta: DKB62_04100.
  (S)-Lactate <=> (R)-Lactate (R01450, EC 5.1.2.1). Catalysed by lactate racemase: larA (DKB62_09640), larA (DKB62_09710).
  Pyruvate <=> (S)-Lactate. (S)-Lactate + NAD+ <=> Pyruvate + NADH + H+ (R00703, EC 1.1.1.27). Catalysed by L-lactate dehydrogenase: DKB62_04965, DKB62_07565.
  Pyruvate <=> L-Cysteine. L-Cysteine + H2O <=> Hydrogen sulfide + Pyruvate + Ammonia (R00782, EC 4.4.1.13). Catalysed by cysteine-S-conjugate beta-lyase: DKB62_07530.
  L-Cystine <=> Thiocysteine. L-Cystine + H2O <=> Pyruvate + Ammonia + Thiocysteine (R02408, EC 4.4.1.13). Catalysed by cysteine-S-conjugate beta-lyase: DKB62_07530.
  L-Cysteate <=> 3-Sulfopyruvate. L-Cysteate + 2-Oxoglutarate <=> 3-Sulfopyruvate + L-Glutamate (R02433, EC 2.6.1.1). Catalysed by aspartate aminotransferase: DKB62_10370.
  D-Alanine <=> D-Alanyl-D-alanine. ATP + 2 D-Alanine <=> ADP + Orthophosphate + D-Alanyl-D-alanine (R01150, EC 6.3.2.4). Catalysed by D-alanine-D-alanine ligase: DKB62_02470.
  D-Cysteine <=> Pyruvate. D-Cysteine + H2O <=> Hydrogen sulfide + Ammonia + Pyruvate (R01874, EC 4.4.1.15). Catalysed by D-cysteine desulfhydrase: DKB62_07550.
  3-Sulfinylpyruvate <=> 3-Sulfino-L-alanine. 3-Sulfino-L-alanine + 2-Oxoglutarate <=> 3-Sulfinylpyruvate + L-Glutamate (R02619, EC 2.6.1.1). Catalysed by aspartate aminotransferase: DKB62_10370.
  Mercaptopyruvate <=> L-Cysteine. L-Cysteine + 2-Oxoglutarate <=> Mercaptopyruvate + Glutamate (R00896, EC 2.6.1.1). Catalysed by aspartate aminotransferase: DKB62_10370.
  Phosphoenolpyruvate <=> Pyruvate. Nucleoside triphosphate + Pyruvate <=> NDP + Phosphoenolpyruvate (R02320, EC 2.7.1.40). Catalysed by pyruvate kinase: pyk.
  Oxaloacetate <=> L-Aspartate. L-Aspartate + H2O + Oxygen <=> Oxaloacetate + Ammonia + Hydrogen peroxide (R00357, EC 1.4.3.16). Catalysed by L-aspartate oxidase: DKB62_10615.
  Oxaloacetate <=> Pyruvate. Oxaloacetate + 2 Sodium cation <=> Pyruvate + CO2 + 2 Sodium cation (R12212, EC 7.2.4.2). Catalysed by oxaloacetate decarboxylase (Na+ extruding) subunit alpha: DKB62_09185.
  L-Threonine <=> L-Threonine O-3-phosphate. L-Threonine + ATP <=> L-Threonine O-3-phosphate + ADP (R06531, EC 2.7.1.177). Catalysed by L-threonine kinase: DKB62_00150.
  L-Threonine O-3-phosphate <=> D-1-Aminopropan-2-ol O-phosphate. L-Threonine O-3-phosphate <=> D-1-Aminopropan-2-ol O-phosphate + CO2 (R06530, EC 4.1.1.81). Catalysed by threonine-phosphate decarboxylase: DKB62_00155.
  5'-Methylthioadenosine <=> 5'-S-Methyl-5'-thioinosine. 5'-Methylthioadenosine + H2O <=> 5'-S-Methyl-5'-thioinosine + Ammonia (R09660, EC 3.5.4.31). Catalysed by 5-methylthioadenosine/S-adenosylhomocysteine deaminase: DKB62_00470.
  5'-S-Methyl-5'-thioinosine <=> S-Methyl-5-thio-D-ribose 1-phosphate. 5'-S-Methyl-5'-thioinosine + Orthophosphate <=> Hypoxanthine + S-Methyl-5-thio-D-ribose 1-phosphate (R09668, EC 2.4.2.44). Catalysed by 5'-methylthioinosine phosphorylase: DKB62_00455.
  Succinate semialdehyde <=> 2,4-Dihydroxyhept-2-enedioate. Succinate semialdehyde + Pyruvate <=> 2,4-Dihydroxyhept-2-enedioate (R01647, EC 4.1.2.52). Catalysed by 4-hydroxy-2-oxoheptanedioate aldolase: DKB62_02845, DKB62_07755.
  2-Methylpropanoyl-CoA <=> 2-Methylprop-2-enoyl-CoA. 2-Methylpropanoyl-CoA + Acceptor <=> 2-Methylprop-2-enoyl-CoA + Reduced acceptor (R02661, EC 1.3.8.1). Catalysed by butyryl-CoA dehydrogenase: DKB62_02815, DKB62_04105, DKB62_06330, DKB62_06500, DKB62_11425.
  (S)-3-Hydroxyisobutyrate <=> (S)-Methylmalonate semialdehyde. (S)-3-Hydroxyisobutyrate + NAD+ <=> (S)-Methylmalonate semialdehyde + NADH + H+ (R05066, EC 1.1.1.31). Catalysed by 3-hydroxyisobutyrate dehydrogenase: DKB62_08325.
  (S)-Methylmalonate semialdehyde <=> Methylmalonate. (S)-Methylmalonate semialdehyde + NAD+ + H2O <=> Methylmalonate + NADH + H+ (R03869, EC 1.2.1.3). Catalysed by aldehyde dehydrogenase (NAD+): DKB62_02315.
  (S)-4-Hydroxymandelate <=> 4-Hydroxyphenylglyoxylate. (S)-4-Hydroxymandelate + Oxygen <=> 4-Hydroxyphenylglyoxylate + Hydrogen peroxide (R06633, EC 1.1.3.46). Catalysed by 4-hydroxymandelate oxidase: DKB62_02690.
  Glycerone phosphate <=> Methylglyoxal. Glycerone phosphate <=> Methylglyoxal + Orthophosphate (R01016, EC 4.2.3.3). Catalysed by methylglyoxal synthase: mgsA (DKB62_04605).
  GTP <=> Guanosine 3'-diphosphate 5'-triphosphate. ATP + GTP <=> AMP + Guanosine 3'-diphosphate 5'-triphosphate (R00429, EC 2.7.6.5). Catalysed by GTP diphosphokinase / guanosine-3',5'-bis(diphosphate) 3'-diphosphatase: DKB62_02635; GTP pyrophosphokinase: DKB62_05085.
  Guanosine 3'-diphosphate 5'-triphosphate <=> Guanosine 3',5'-bis(diphosphate). Guanosine 3'-diphosphate 5'-triphosphate + H2O <=> Guanosine 3',5'-bis(diphosphate) + Orthophosphate (R03409, EC 3.6.1.11, 3.6.1.40). Catalysed by exopolyphosphatase / guanosine-5'-triphosphate,3'-diphosphate pyrophosphatase: DKB62_00595, ppx (DKB62_00600), DKB62_09455.
  Guanosine 3',5'-bis(diphosphate) <=> GDP. Guanosine 3',5'-bis(diphosphate) + H2O <=> GDP + Diphosphate (R00336, EC 3.1.7.2). Catalysed by GTP diphosphokinase / guanosine-3',5'-bis(diphosphate) 3'-diphosphatase: DKB62_02635.
  GDP <=> GTP. GTP + Pyruvate <=> GDP + Phosphoenolpyruvate (R00430, EC 2.7.1.40). Catalysed by pyruvate kinase: pyk.
  Guanine <=> GMP. GMP + Diphosphate <=> Guanine + 5-Phospho-alpha-D-ribose 1-diphosphate (R01229, EC 2.4.2.22, 2.4.2.8). Catalysed by hypoxanthine phosphoribosyltransferase: hpt (DKB62_09465); xanthine phosphoribosyltransferase: DKB62_06175.
  Xanthine <=> Xanthosine 5'-phosphate. Xanthosine 5'-phosphate + Diphosphate <=> Xanthine + 5-Phospho-alpha-D-ribose 1-diphosphate (R02142, EC 2.4.2.22, 2.4.2.8). Catalysed by hypoxanthine phosphoribosyltransferase: hpt; xanthine phosphoribosyltransferase: DKB62_06175.
  Xanthosine 5'-phosphate <=> Xanthosine. Xanthosine 5'-phosphate + H2O <=> Xanthosine + Orthophosphate (R02719, EC 3.1.3.5). Catalysed by 5'/3'-nucleotidase: surE; 5'-nucleotidase / UDP-sugar diphosphatase: DKB62_06260.
  Xanthosine <=> Xanthine. Xanthosine + Orthophosphate <=> Xanthine + alpha-D-Ribose 1-phosphate (R02297, EC 2.4.2.1). Catalysed by purine-nucleoside phosphorylase: deoD.
  dGTP <=> dGMP. dGTP + H2O <=> dGMP + Diphosphate (R01855, EC 3.6.1.-). Catalysed by XTP/dITP diphosphohydrolase: DKB62_00320.
  dGTP <=> Deoxyguanosine. dGTP + H2O <=> Deoxyguanosine + Triphosphate (R01856, EC 3.1.5.1). Catalysed by dGTPase: DKB62_09675.
  Deoxyguanosine <=> dGMP. dGMP + H2O <=> Deoxyguanosine + Orthophosphate (R01968, EC 3.1.3.5, 3.1.3.89). Catalysed by 5'/3'-nucleotidase: surE; 5'-deoxynucleotidase: DKB62_03040; 5'-nucleotidase / UDP-sugar diphosphatase: DKB62_06260.
  Deoxyguanosine <=> Guanine. Deoxyguanosine + Orthophosphate <=> Guanine + 2-Deoxy-D-ribose 1-phosphate (R01969, EC 2.4.2.1). Catalysed by purine-nucleoside phosphorylase: deoD.
  GTP <=> dGTP. GTP + Formate <=> dGTP + CO2 + H2O (R11633, EC 1.1.98.6). Catalysed by ribonucleoside-triphosphate reductase (formate): DKB62_03135.
  Dihydrofolate <=> Folate. Dihydrofolate + NAD+ <=> Folate + NADH + H+ (R02235, EC 1.5.1.3). Catalysed by dihydrofolate reductase: DKB62_10955.
  Folate <=> Tetrahydrofolate. Tetrahydrofolate + 2 NAD+ <=> Folate + 2 NADH + 2 H+ (R00937, EC 1.5.1.3). Catalysed by dihydrofolate reductase: DKB62_10955.
  Folinic acid <=> 5,10-Methenyltetrahydrofolate. ATP + Folinic acid + H+ <=> ADP + Orthophosphate + 5,10-Methenyltetrahydrofolate (R02301, EC 6.3.3.2). Catalysed by 5-formyltetrahydrofolate cyclo-ligase: DKB62_04970.
  Tetrahydrofolate <=> 10-Formyltetrahydrofolate. L-Methionyl-tRNA + 10-Formyltetrahydrofolate <=> Tetrahydrofolate + N-Formylmethionyl-tRNA (R03940, EC 2.1.2.9). Catalysed by methionyl-tRNA formyltransferase: DKB62_00390.
  Tetrahydrofolate <=> 5,10-Methenyltetrahydrofolate. 5'-Phosphoribosylglycinamide + 5,10-Methenyltetrahydrofolate + H2O <=> 5'-Phosphoribosyl-N-formylglycinamide + Tetrahydrofolate (R04326, EC 2.1.2.2). Catalysed by phosphoribosylglycinamide formyltransferase 1: DKB62_01645.
  Folate <=> Tetrahydrofolate. Tetrahydrofolate + 2 NADP+ <=> Folate + 2 NADPH + 2 H+ (R00940, EC 1.5.1.3). Catalysed by dihydrofolate reductase: DKB62_10955.
  Dihydrofolate <=> Folate. Dihydrofolate + NADP+ <=> Folate + NADPH + H+ (R02236, EC 1.5.1.3). Catalysed by dihydrofolate reductase: DKB62_10955.
  L-Methionine <=> Methanethiol. O-Acetyl-L-homoserine + Methanethiol <=> L-Methionine + Acetate (R00651, EC 2.5.1.49). Catalysed by O-acetylhomoserine (thiol)-lyase: DKB62_03085.
  Thiosulfate <=> Sulfite. Thiosulfate + Cyanide ion <=> Sulfite + Thiocyanate (R01931, EC 2.8.1.1). Catalysed by thiosulfate sulfurtransferase: DKB62_03480.
  Adenosine <=> Adenine. Adenosine + Orthophosphate <=> Adenine + alpha-D-Ribose 1-phosphate (R01561, EC 2.4.2.1). Catalysed by purine-nucleoside phosphorylase: deoD; purine-nucleoside/S-methyl-5'-thioadenosine phosphorylase / adenosine deaminase: pgeF, DKB62_04815.
  dATP <=> dADP. dATP + Pyruvate <=> dADP + Phosphoenolpyruvate (R01138, EC 2.7.1.40). Catalysed by pyruvate kinase: pyk.
  dADP <=> dAMP. ATP + dAMP <=> ADP + dADP (R01547, EC 2.7.4.3). Catalysed by adenylate kinase: DKB62_03815.
  dAMP <=> Deoxyadenosine. dAMP + H2O <=> Deoxyadenosine + Orthophosphate (R02088, EC 3.1.3.5, 3.1.3.89). Catalysed by 5'/3'-nucleotidase: surE; 5'-deoxynucleotidase: DKB62_03040; 5'-nucleotidase / UDP-sugar diphosphatase: DKB62_06260.
  Deoxyadenosine <=> Adenine. Deoxyadenosine + Orthophosphate <=> Adenine + 2-Deoxy-D-ribose 1-phosphate (R02557, EC 2.4.2.1). Catalysed by purine-nucleoside phosphorylase: deoD.
  ATP <=> dATP. ATP + Formate <=> dATP + CO2 + H2O (R11634, EC 1.1.98.6). Catalysed by ribonucleoside-triphosphate reductase (formate): DKB62_03135.
  L-Methionine <=> Methanethiol. L-Methionine + H2O <=> Methanethiol + Ammonia + 2-Oxobutanoate (R00654, EC 4.4.1.11). Catalysed by methionine-gamma-lyase: megL (DKB62_07305).
  Cob(I)yrinate a,c diamide <=> Adenosyl cobyrinate a,c diamide. Cob(I)yrinate a,c diamide + ATP <=> Adenosyl cobyrinate a,c diamide + Triphosphate (R05220, EC 2.5.1.17). Catalysed by cob(I)alamin adenosyltransferase: DKB62_03535.
  Hypoxanthine <=> Deoxyinosine. Deoxyinosine + Orthophosphate <=> Hypoxanthine + 2-Deoxy-D-ribose 1-phosphate (R02748, EC 2.4.2.1). Catalysed by purine-nucleoside phosphorylase: deoD.
  IMP <=> Hypoxanthine. IMP + Diphosphate <=> Hypoxanthine + 5-Phospho-alpha-D-ribose 1-diphosphate (R01132, EC 2.4.2.8). Catalysed by hypoxanthine phosphoribosyltransferase: hpt.
  Dimethylallyl diphosphate <=> tRNA containing 6-isopentenyladenosine. Dimethylallyl diphosphate + tRNA adenine <=> Diphosphate + tRNA containing 6-isopentenyladenosine (R01122, EC 2.5.1.75). Catalysed by tRNA dimethylallyltransferase: DKB62_11030.
  2-Oxobutanoate <=> Propanoyl-CoA. 2 Oxidized ferredoxin + 2-Oxobutanoate + CoA <=> 2 Reduced ferredoxin + Propanoyl-CoA + CO2 + 2 H+ (R01199, EC 1.2.7.1). Catalysed by pyruvate ferredoxin oxidoreductase delta subunit: DKB62_10570; pyruvate ferredoxin oxidoreductase gamma subunit: DKB62_10565.
  D-Fructose <=> D-Fructose 6-phosphate. ATP + D-Fructose <=> ADP + D-Fructose 6-phosphate (R00760, EC 2.7.1.1). Catalysed by hexokinase: DKB62_07765.
  D-Fructose 1-phosphate <=> Glycerone phosphate. D-Fructose 1-phosphate <=> Glycerone phosphate + D-Glyceraldehyde (R02568, EC 4.1.2.13). Catalysed by fructose-bisphosphate aldolase, class II: fba.
  D-Fructose 1-phosphate <=> D-Fructose 1,6-bisphosphate. ATP + D-Fructose 1-phosphate <=> ADP + D-Fructose 1,6-bisphosphate (R13203, EC 2.7.1.56). Catalysed by 1-phosphofructokinase: pfkB (DKB62_06800).
  D-Fructose <=> D-Fructose 1-phosphate. Protein N(pi)-phospho-L-histidine + D-Fructose <=> Protein histidine + D-Fructose 1-phosphate (R03232, EC 2.7.1.202). Catalysed by fructose PTS system EIIBC or EIIC component: DKB62_06805.
  alpha-D-Glucose <=> beta-D-Glucose (R01602, EC 5.1.3.3). Catalysed by aldose 1-epimerase: DKB62_10125.
  beta-D-Glucose <=> beta-D-Glucose 6-phosphate. ATP + beta-D-Glucose <=> ADP + beta-D-Glucose 6-phosphate (R01600, EC 2.7.1.1). Catalysed by hexokinase: DKB62_07765.
  alpha-D-Glucose 6-phosphate <=> alpha-D-Glucose. Protein N(pi)-phospho-L-histidine + D-Glucose <=> Protein histidine + alpha-D-Glucose 6-phosphate (R02738, EC 2.7.1.199). Catalysed by glucose PTS system EIICBA or EIICB component: DKB62_07965.
  CTP <=> CMP. CTP + H2O <=> CMP + Diphosphate (R00515, EC 3.6.1.-). Catalysed by nucleoside triphosphate pyrophosphatase: DKB62_00645.
  CMP <=> Cytidine. CMP + H2O <=> Cytidine + Orthophosphate (R00511, EC 3.1.3.5). Catalysed by 5'/3'-nucleotidase: surE; 5'-nucleotidase / UDP-sugar diphosphatase: DKB62_06260.
  Cytidine <=> Uridine. Cytidine + H2O <=> Uridine + Ammonia (R01878, EC 3.5.4.5). Catalysed by cytidine deaminase: DKB62_11530.
  Cytidine <=> Cytosine. Cytidine + Orthophosphate <=> Cytosine + alpha-D-Ribose 1-phosphate (R02296, EC 2.4.2.2). Catalysed by pyrimidine-nucleoside phosphorylase: DKB62_11965.
  CMP <=> Cytidine. ATP + Cytidine <=> ADP + CMP (R00513, EC 2.7.1.48). Catalysed by uridine kinase: DKB62_02930.
  CMP <=> Cytidine. UTP + Cytidine <=> UDP + CMP (R00516). Catalysed by uridine kinase: DKB62_02930.
  CMP <=> Cytidine. GTP + Cytidine <=> GDP + CMP (R00517, EC 2.7.1.48). Catalysed by uridine kinase: DKB62_02930.
  CMP <=> Cytidine. dATP + Cytidine <=> dADP + CMP (R01548). Catalysed by uridine kinase: DKB62_02930.
  CMP <=> Cytidine. dGTP + Cytidine <=> dGDP + CMP (R02091). Catalysed by uridine kinase: DKB62_02930.
  CMP <=> Cytidine. dCTP + Cytidine <=> dCDP + CMP (R02371). Catalysed by uridine kinase: DKB62_02930.
  CMP <=> Cytidine. dUTP + Cytidine <=> dUDP + CMP (R02372). Catalysed by uridine kinase: DKB62_02930.
  CDP <=> CMP. ATP + CMP <=> ADP + CDP (R00512, EC 2.7.4.25). Catalysed by CMP/dCMP kinase: DKB62_08870.
  dCTP <=> dUTP. dCTP + H2O <=> dUTP + Ammonia (R02325, EC 3.5.4.13). Catalysed by dCTP deaminase: DKB62_00075.
  dUDP <=> dUMP. ATP + dUMP <=> ADP + dUDP (R02098, EC 2.7.4.9). Catalysed by dTMP kinase: DKB62_07260.
  dUTP <=> UTP. UTP + Formate <=> dUTP + CO2 + H2O (R11635, EC 1.1.98.6). Catalysed by ribonucleoside-triphosphate reductase (formate): DKB62_03135.
  CTP <=> dCTP. CTP + Formate <=> dCTP + CO2 + H2O (R11636, EC 1.1.98.6). Catalysed by ribonucleoside-triphosphate reductase (formate): DKB62_03135.
  D-Serine <=> Pyruvate. D-Serine <=> Pyruvate + Ammonia (R00221, EC 4.3.1.18). Catalysed by D-serine dehydratase: DKB62_06230.
  L-Serine <=> Dehydroalanine. L-Serine <=> Dehydroalanine + H2O (R00590, EC 4.3.1.17). Catalysed by L-serine dehydratase: sdaAA, sdaAB.
  Chitobiose <=> N-Acetyl-D-glucosamine. Chitobiose + H2O <=> 2 N-Acetyl-D-glucosamine (R00022, EC 3.2.1.52). Catalysed by beta-N-acetylhexosaminidase: DKB62_07445.
  Hydroxyproline <=> L-1-Pyrroline-3-hydroxy-5-carboxylate. Hydroxyproline + NAD+ <=> L-1-Pyrroline-3-hydroxy-5-carboxylate + NADH + H+ (R03291, EC 1.5.1.2). Catalysed by pyrroline-5-carboxylate reductase: DKB62_03345.
  Hydroxyproline <=> L-1-Pyrroline-3-hydroxy-5-carboxylate. Hydroxyproline + NADP+ <=> L-1-Pyrroline-3-hydroxy-5-carboxylate + NADPH + H+ (R03293, EC 1.5.1.2). Catalysed by pyrroline-5-carboxylate reductase: DKB62_03345.
  alpha-D-Ribose 1-phosphate <=> D-Ribose 5-phosphate (R01057, EC 5.4.2.2, 5.4.2.7). Catalysed by phosphoglucomutase: DKB62_01840; phosphopentomutase: DKB62_11960.
  UMP <=> UTP. UTP + H2O <=> UMP + Diphosphate (R00662, EC 3.6.1.-). Catalysed by nucleoside triphosphate pyrophosphatase: DKB62_00645.
  UMP <=> Uridine. UMP + H2O <=> Uridine + Orthophosphate (R00963, EC 3.1.3.5). Catalysed by 5'/3'-nucleotidase: surE; 5'-nucleotidase / UDP-sugar diphosphatase: DKB62_06260.
  UMP <=> Uracil. UMP + Diphosphate <=> Uracil + 5-Phospho-alpha-D-ribose 1-diphosphate (R00966, EC 2.4.2.9). Catalysed by uracil phosphoribosyltransferase: DKB62_03095; pyrimidine operon attenuation protein / uracil phosphoribosyltransferase: DKB62_08585.
  UMP <=> Uridine. UTP + Uridine <=> UDP + UMP (R00967). Catalysed by uridine kinase: DKB62_02930.
  UMP <=> Uridine. GTP + Uridine <=> GDP + UMP (R00968, EC 2.7.1.48). Catalysed by uridine kinase: DKB62_02930.
  UMP <=> Uridine. ITP + Uridine <=> IDP + UMP (R00970). Catalysed by uridine kinase: DKB62_02930.
  UMP <=> Uridine. dGTP + Uridine <=> dGDP + UMP (R01880). Catalysed by uridine kinase: DKB62_02930.
  UMP <=> Uridine. dTTP + Uridine <=> dTDP + UMP (R02097). Catalysed by uridine kinase: DKB62_02930.
  UMP <=> Uridine. dCTP + Uridine <=> dCDP + UMP (R02327). Catalysed by uridine kinase: DKB62_02930.
  UMP <=> Uridine. dUTP + Uridine <=> dUDP + UMP (R02332). Catalysed by uridine kinase: DKB62_02930.
  Thiamin diphosphate <=> Thiamin monophosphate. Thiamin diphosphate + H2O <=> Thiamin monophosphate + Orthophosphate (R00615, EC 3.6.1.-). Catalysed by ribosome biogenesis GTPase / thiamine phosphate phosphatase: rsgA.
  Thiamin diphosphate <=> Thiamin triphosphate. Thiamin diphosphate + ADP <=> Thiamin triphosphate + AMP (R11319, EC 2.7.4.3). Catalysed by adenylate kinase: DKB62_03815.
  Menaquinone <=> Menaquinol. Menaquinone + H+ + NADH <=> Menaquinol + NAD+ (R02964, EC 1.6.5.2). Catalysed by NAD(P)H dehydrogenase (quinone): DKB62_11865.
  2-Polyprenyl-6-methoxy-1,4-benzoquinone <=> 2-Polyprenyl-3-methyl-6-methoxy-1,4-benzoquinone. 2-Polyprenyl-6-methoxy-1,4-benzoquinone + S-Adenosyl-L-methionine <=> 2-Polyprenyl-3-methyl-6-methoxy-1,4-benzoquinone + S-Adenosyl-L-homocysteine (R08774). Catalysed by demethylmenaquinone methyltransferase / 2-methoxy-6-polyprenyl-1,4-benzoquinol methylase: DKB62_08555.
  meso-2,6-Diaminoheptanedioate <=> UDP-N-acetylmuramoyl-L-alanyl-gamma-D-glutamyl-meso-2,6-diaminopimelate. ATP + UDP-N-acetylmuramoyl-L-alanyl-D-glutamate + meso-2,6-Diaminoheptanedioate <=> ADP + Orthophosphate + UDP-N-acetylmuramoyl-L-alanyl-gamma-D-glutamyl-meso-2,6-diaminopimelate (R02788, EC 6.3.2.13). Catalysed by UDP-N-acetylmuramoyl-L-alanyl-D-glutamate--2,6-diaminopimelate ligase: DKB62_02500.
  UDP-N-acetylmuramoyl-L-alanyl-gamma-D-glutamyl-meso-2,6-diaminopimelate <=> UDP-N-acetylmuramoyl-L-alanyl-D-glutamyl-6-carboxy-L-lysyl-D-alanyl-D-alanine. ATP + UDP-N-acetylmuramoyl-L-alanyl-gamma-D-glutamyl-meso-2,6-diaminopimelate + D-Alanyl-D-alanine <=> ADP + Orthophosphate + UDP-N-acetylmuramoyl-L-alanyl-D-glutamyl-6-carboxy-L-lysyl-D-alanyl-D-alanine (R04617, EC 6.3.2.10). Catalysed by UDP-N-acetylmuramoyl-tripeptide--D-alanyl-D-alanine ligase: DKB62_02495.
  UDP-N-acetylmuramoyl-L-alanyl-D-glutamyl-6-carboxy-L-lysyl-D-alanyl-D-alanine <=> Undecaprenyl-diphospho-N-acetylmuramoyl-L-alanyl-D-glutamyl-meso-2,6-diaminopimeloyl-D-alanyl-D-alanine. UDP-N-acetylmuramoyl-L-alanyl-D-glutamyl-6-carboxy-L-lysyl-D-alanyl-D-alanine + di-trans,poly-cis-Undecaprenyl phosphate <=> UMP + Undecaprenyl-diphospho-N-acetylmuramoyl-L-alanyl-D-glutamyl-meso-2,6-diaminopimeloyl-D-alanyl-D-alanine (R05630, EC 2.7.8.13). Catalysed by phospho-N-acetylmuramoyl-pentapeptide-transferase: DKB62_02490.

Name of this pathway: Metabolic pathways - Megasphaera stantonii
KEGG pathway meg01100
